One subsystem of E. coli iJR904 (bioasp/meneco-pp), a genome-scale metabolic model of an organism or community that the file does not name: 15 reactions.
The model file names no subsystems; reactions are grouped by the subsystem or pathway that their identifiers have in BiGG, VMH, KEGG or MetaCyc, so a group may be only a fragment of its pathway.

- 2-Dehydro-3-deoxy-D-arabino-heptonate 7-phosphate → Phosphate + 3-Dehydroquinate in the cytosol. 3-dehydroquinate synthase (EC 4.2.3.4), no gene assigned.
- 3-Dehydroquinate → H2O + 3-Dehydroshikimate in the cytosol. 3-dehydroquinate dehydratase, irreversible (EC 4.2.1.10), no gene assigned.
- 3-Dehydroshikimate + H+ + NADPH ⇌ Shikimate + NADP+ in the cytosol. Shikimate dehydrogenase (EC 1.1.1.25, 1.1.1.282), no gene assigned.
- ATP C10H12N5O13P3 + Shikimate → ADP C10H12N5O10P2 + H+ + Shikimate 5-phosphate in the cytosol. Shikimate kinase (EC 2.7.1.71), no gene assigned.
- Phosphoenolpyruvate + Shikimate 5-phosphate ⇌ Phosphate + 5-O-(1-Carboxyvinyl)-3-phosphoshikimate in the cytosol. 3-phosphoshikimate 1-carboxyvinyltransferase (EC 2.5.1.19), no gene assigned.
- 5-O-(1-Carboxyvinyl)-3-phosphoshikimate → Phosphate + Chorismate in the cytosol. Chorismate synthase (EC 4.2.3.5), no gene assigned.
- Chorismate + gln-L → Pyruvate + H+ + glu-L + Anthranilate in the cytosol. Anthranilate synthase (EC 4.1.3.27), no gene assigned.
- Acetyl-CoA + Anthranilate → N-Acetylanthranilate + CoA in the cytosol. Acetyl-CoA:anthranilate acetyltransferase, no gene assigned.
- Anthranilate + 5-Phospho-alpha-D-ribose 1-diphosphate → N-(5-Phospho-D-ribosyl)anthranilate + Diphosphate in the cytosol. Anthranilate phosphoribosyltransferase (EC 2.4.2.18), no gene assigned.
- N-(5-Phospho-D-ribosyl)anthranilate → 1-(2-Carboxyphenylamino)-1-deoxy-D-ribulose 5-phosphate in the cytosol. Phosphoribosylanthranilate isomerase (irreversible) (EC 5.3.1.24), no gene assigned.
- 2-Oxoglutarate + phe-L ⇌ glu-L + Phenylpyruvate in the cytosol. Phenylalanine transaminase (EC 2.6.1.1, 2.6.1.5, 2.6.1.57), no gene assigned.
- 2-Oxoglutarate + tyr-L ⇌ glu-L + 3-(4-Hydroxyphenyl)pyruvate in the cytosol. Tyrosine transaminase (EC 2.6.1.1, 2.6.1.5, 2.6.1.57), no gene assigned.
- H2O + trp-L ⇌ Pyruvate + Indole + Ammonium in the cytosol. Tryptophanase (L-tryptophan) (EC 4.1.99.1), no gene assigned.
- NAD+ + Prephenate → CO2 + NADH + 3-(4-Hydroxyphenyl)pyruvate in the cytosol. Prephenate dehydrogenase (EC 1.3.1.12), no gene assigned.
- C'-(3-Indolyl)-glycerol 3-phosphate → Indole + Glyceraldehyde 3-phosphate in the cytosol. Tryptophan synthase (indoleglycerol phosphate) (EC 4.1.2.8, 4.2.1.20), no gene assigned.

Subsystem: Tyrosine, Tryptophan, and Phenylalanine Metabolism